699034.5.definedminimal (emmamglass/reconstructor): Taurine and hypotaurine metabolism
Organism: an organism or community that the file does not name
3 reactions and 6 genes.
The model file names no subsystems; reactions are grouped by the subsystem or pathway that their identifiers have in BiGG, VMH, KEGG or MetaCyc, so a group may be only a fragment of its pathway.
Gene identifiers with a prefix, such as cdf:CD630_15340, appear to be sequence matches in KEGG and can belong to other species.

1. (5-L-Glutamyl)-Peptide:Taurine 5-Glutamyltransferase, EC 2.3.2.2
   Taurine + (5-L-Glutamyl)-peptide <-> 5-Glutamyl-taurine + Peptide  (cytosol)
   Genes: cdf:CD630_15340 or hpaz:K756_11830

2. Acetyl-Coa:Phosphate Acetyltransferase, EC 2.3.1.8
   Phosphate + Acetyl-CoA <-> Acetylphosphate + CoA  (cytosol)
   Genes: cdc:CD196_2524 or pdc:CDIF630_02124 or rtg:NCTC13098_06494

3. Acetate Kinase (Ec:2.7.2.1), EC 2.7.2.15
   ATP + Acetate <-> ADP + Acetylphosphate  (cytosol)
   Genes: cdf:CD630_11750